# Cardiolipin Biosynthesis CL(22:5(4Z,7Z,10Z,13Z,16Z)/22:6(4Z,7Z,10Z,13Z,16Z,19Z)/22:5(7Z,10Z,13Z,16Z,19Z)/18:0) (SMP0095491, PW096512)

Organism: Rattus norvegicus
Category: Metabolic

## Description
Cardiolipin (CL) is an important component of the inner mitochondrial membrane where it constitutes about 20% of the total lipid composition. It is essential for the optimal function of numerous enzymes that are involved in mitochondrial energy metabolism (Wikipedia). Cardiolipin biosynthesis occurs mainly in the mitochondria, but there also exists an alternative synthesis route for CDP-diacylglycerol that takes place in the endoplasmic reticulum. This second route may supplement this pathway. All membrane-localized enzymes are coloured dark green in the image. First, dihydroxyacetone phosphate (or glycerone phosphate) from glycolysis is used by the cytosolic enzyme glycerol-3-phosphate dehydrogenase [NAD(+)] to synthesize sn-glycerol 3-phosphate. Second, the mitochondrial outer membrane enzyme glycerol-3-phosphate acyltransferase esterifies an acyl-group to the sn-1 position of sn-glycerol 3-phosphate to form 1-acyl-sn-glycerol 3-phosphate (lysophosphatidic acid or LPA). Third, the enzyme 1-acyl-sn-glycerol-3-phosphate acyltransferase converts LPA into phosphatidic acid (PA or 1,2-diacyl-sn-glycerol 3-phosphate) by esterifying an acyl-group to the sn-2 position of the glycerol backbone. PA is then transferred to the inner mitochondrial membrane to continue cardiolipin synthesis. Fourth, magnesium-dependent phosphatidate cytidylyltransferase catalyzes the conversion of PA into CDP-diacylglycerol. Fifth, CDP-diacylglycerol--glycerol-3-phosphate 3-phosphatidyltransferase synthesizes phosphatidylglycerophosphate (PGP). Sixth, phosphatidylglycerophosphatase and protein-tyrosine phosphatase dephosphorylates PGP to form phosphatidylglycerol (PG). Last, cardiolipin synthase catalyzes the synthesis of cardiolipin by transferring a phosphatidyl group from a second CDP-diacylglycerol to PG. It requires a divalent metal cation cofactor.

## Reactions
1. NADH + Dihydroxyacetone phosphate + Hydrogen Ion => NAD + Glycerol 3-phosphate; catalysed by Glycerol-3-phosphate dehydrogenase [NAD(+)], cytoplasmic (Gpd1l)
2. Osbondoyl-CoA + Glycerol 3-phosphate => Coenzyme A + LPA(22:5(4Z,7Z,10Z,13Z,16Z)/0:0); catalysed by Glycerol-3-phosphate acyltransferase 2, mitochondrial (Gpat2)
3. Docosahexaenoyl-CoA + LPA(22:5(4Z,7Z,10Z,13Z,16Z)/0:0) => Coenzyme A + PA(22:5(4Z,7Z,10Z,13Z,16Z)/22:6(4Z,7Z,10Z,13Z,16Z,19Z)); catalysed by 1-acylglycerol-3-phosphate O-acyltransferase 1
4. Transport: PA(22:5(4Z,7Z,10Z,13Z,16Z)/22:6(4Z,7Z,10Z,13Z,16Z,19Z)) [Mitochondrial Outer Membrane] => PA(22:5(4Z,7Z,10Z,13Z,16Z)/22:6(4Z,7Z,10Z,13Z,16Z,19Z)) [Mitochondrial Inner Membrane]
5. Cytidine triphosphate + PA(22:5(4Z,7Z,10Z,13Z,16Z)/22:6(4Z,7Z,10Z,13Z,16Z,19Z)) => Pyrophosphate + CDP-DG(22:5(4Z,7Z,10Z,13Z,16Z)/22:6(4Z,7Z,10Z,13Z,16Z,19Z)); catalysed by Phosphatidate cytidylyltransferase (Cds2); EC 2.7.7.41
6. CDP-DG(22:5(4Z,7Z,10Z,13Z,16Z)/22:6(4Z,7Z,10Z,13Z,16Z,19Z)) + Glycerol 3-phosphate => Cytidine monophosphate + PGP(22:5(4Z,7Z,10Z,13Z,16Z)/22:6(4Z,7Z,10Z,13Z,16Z,19Z)); catalysed by CDP-diacylglycerol--glycerol-3-phosphate 3-phosphatidyltransferase (Pgs1); EC 2.7.8.5
7. Water + PGP(22:5(4Z,7Z,10Z,13Z,16Z)/22:6(4Z,7Z,10Z,13Z,16Z,19Z)) => PG(22:5(4Z,7Z,10Z,13Z,16Z)/22:6(4Z,7Z,10Z,13Z,16Z,19Z)) + Phosphate; catalysed by Phosphatidylglycerophosphatase and protein-tyrosine phosphatase 1 (Ptpmt1)
8. PG(22:5(4Z,7Z,10Z,13Z,16Z)/22:6(4Z,7Z,10Z,13Z,16Z,19Z)) + CDP-DG(22:5(7Z,10Z,13Z,16Z,19Z)/18:0) => Cytidine monophosphate + CL(22:5(4Z,7Z,10Z,13Z,16Z)/22:6(4Z,7Z,10Z,13Z,16Z,19Z)/22:5(7Z,10Z,13Z,16Z,19Z)/18:0); catalysed by Cardiolipin synthase (CMP-forming) (Crls1)

## Linked pathways
Glycolysis via Dihydroxyacetone phosphate

## Proteins
Phosphatidate cytidylyltransferase (Cds2, G3V8W2); Phosphatidylglycerophosphatase and protein-tyrosine phosphatase 1 (Ptpmt1, G3V7B6); CDP-diacylglycerol--glycerol-3-phosphate 3-phosphatidyltransferase (Pgs1, D4A5W8); Cardiolipin synthase (CMP-forming) (Crls1, Q5U2V5); Glycerol-3-phosphate dehydrogenase [NAD(+)] (Gpd1l, D3ZAP9); Glycerol-3-phosphate acyltransferase 2, mitochondrial (Gpat2, D3ZI76); 1-acylglycerol-3-phosphate O-acyltransferase 1

## Metabolites
CDP-DG(22:5(4Z,7Z,10Z,13Z,16Z)/22:6(4Z,7Z,10Z,13Z,16Z,19Z)); CDP-DG(22:5(7Z,10Z,13Z,16Z,19Z)/18:0); CL(22:5(4Z,7Z,10Z,13Z,16Z)/22:6(4Z,7Z,10Z,13Z,16Z,19Z)/22:5(7Z,10Z,13Z,16Z,19Z)/18:0); Coenzyme A; Cytidine monophosphate; Cytidine triphosphate; Dihydroxyacetone phosphate; Docosahexaenoyl-CoA; Glycerol 3-phosphate; Hydrogen Ion; LPA(22:5(4Z,7Z,10Z,13Z,16Z)/0:0); NAD; NADH; Osbondoyl-CoA; PA(22:5(4Z,7Z,10Z,13Z,16Z)/22:6(4Z,7Z,10Z,13Z,16Z,19Z)); PG(22:5(4Z,7Z,10Z,13Z,16Z)/22:6(4Z,7Z,10Z,13Z,16Z,19Z)); PGP(22:5(4Z,7Z,10Z,13Z,16Z)/22:6(4Z,7Z,10Z,13Z,16Z,19Z)); Phosphate; Pyrophosphate; Water